380_genome (pavan-kumar-s/community_modelling): 3-hydroxypropanoate/4-hydroxybutanate cycle
Organism: an organism or community that the file does not name
33 reactions and 15 genes.

1. Acetyl-CoA:acetyl-CoA C-acetyltransferase, EC 2.3.1.16, 2.3.1.9
   2 Acetyl-CoA ⇌ CoA + Acetoacetyl-CoA  (cytosol)
   Genes: NODE_1_46827_45652 or NODE_2_312415_313587 or NODE_2_481448_482620

2. (S)-3-Hydroxybutanoyl-CoA:NAD+ oxidoreductase, EC 1.1.1.35
   NAD + (S)-3-Hydroxybutyryl-CoA ⇌ H+ + NADH + Acetoacetyl-CoA  (cytosol)
   Genes: NODE_1_44834_44001 or NODE_2_480521_481351

3. butanoyl-CoA:acetyl-CoA C-butanoyltransferase, EC 2.3.1.9, 2.3.1.16
   Acetyl-CoA + Butyryl-CoA ⇌ CoA + 3-Oxohexanoyl-CoA  (cytosol)
   Genes: NODE_1_46830_45661 or NODE_2_481451_482608 or NODE_2_312418_313575

4. (S)-Hydroxyhexanoyl-CoA:NAD+ oxidoreductase, EC 1.1.1.35
   NAD + (S)-Hydroxyhexanoyl-CoA ⇌ H+ + NADH + 3-Oxohexanoyl-CoA  (cytosol)
   Genes: NODE_1_44834_44001 or NODE_2_480521_481351

5. Propanoyl-CoA:carbon-dioxide ligase (ADP-forming), EC 6.4.1.3
   ATP + H2CO3 + Propionyl-CoA → Phosphate + H+ + ADP + D-methylmalonyl-CoA  (cytosol)
   Genes: NODE_4_366025_364598

6. (S)-3-Hydroxybutanoyl-CoA hydro-lyase, EC 4.2.1.55
   (S)-3-Hydroxybutyryl-CoA ⇌ H2O + Crotonyl-CoA  (cytosol)
   Genes: NODE_1_45624_44848

7. (3R)-3-Hydroxybutanoyl-CoA hydro-lyase, EC 4.2.1.55
   (R)-3-Hydroxybutanoyl-CoA ⇌ H2O + Crotonyl-CoA  (cytosol)
   Genes: NODE_1_45624_44848

8. rxn03874, EC 4.2.1.55
   H2O + H+ + Crotonyl-CoA ⇌ 3-Hydroxybutanoyl-CoA  (cytosol)
   Genes: NODE_1_45624_44848

9. 3-Hydroxypropionyl-CoA hydro-lyase, EC 4.2.1.116
   3-Hydroxypropanoyl-CoA ⇌ H2O + Acrylyl-CoA  (cytosol)

10. (S)-3-Hydroxyhexadecanoyl-CoA:NAD+ oxidoreductase, EC 1.1.1.35
   NAD + (S)-3-Hydroxyhexadecanoyl-CoA ⇌ H+ + NADH + 3-Oxopalmitoyl-CoA  (cytosol)
   Genes: NODE_1_44834_44001 or NODE_2_480521_481351

11. (S)-3-Hydroxydodecanoyl-CoA:NAD+ oxidoreductase, EC 1.1.1.35
   NAD + (S)-3-Hydroxydodecanoyl-CoA ⇌ H+ + NADH + 3-Oxododecanoyl-CoA  (cytosol)
   Genes: NODE_1_44834_44001 or NODE_2_480521_481351

12. (S)-Hydroxydecanoyl-CoA:NAD+ oxidoreductase, EC 1.1.1.35
   NAD + (S)-Hydroxydecanoyl-CoA ⇌ H+ + NADH + 3-Oxodecanoyl-CoA  (cytosol)
   Genes: NODE_1_44834_44001 or NODE_2_480521_481351

13. (S)-Hydroxyoctanoyl-CoA:NAD+ oxidoreductase, EC 1.1.1.35
   NAD + (S)-Hydroxyoctanoyl-CoA ⇌ H+ + NADH + 3-Oxooctanoyl-CoA  (cytosol)
   Genes: NODE_1_44834_44001 or NODE_2_480521_481351

14. 3alpha,7alpha,24-trihydroxy-5beta-cholestanoyl-CoA:NAD+ oxidoreductase, EC 1.1.1.35
   NAD + 3alpha,7alpha,24-Trihydroxy-5beta-cholestanoyl-CoA ⇌ H+ + NADH + 3alpha,7alpha-Dihydroxy-5beta-24-oxocholestanoyl-CoA  (cytosol)
   Genes: NODE_1_44834_44001 or NODE_2_480521_481351

15. 3alpha,7alpha,12alpha,24-tetrahydroxy-5beta-cholestanoyl-CoA:NAD+ oxidoreductase, EC 1.1.1.35
   NAD + 3alpha,7alpha,12alpha,24-Tetrahydroxy-5beta-cholestanoyl-CoA ⇌ H+ + NADH + 3alpha,7alpha,12alpha-Trihydroxy-5beta-24-oxocholestanoyl-CoA  (cytosol)
   Genes: NODE_1_44834_44001 or NODE_2_480521_481351

16. 3alpha,7alpha,12alpha,24-tetrahydroxy-5beta-cholestanoyl-CoA:NAD+ oxidoreductase, EC 1.1.1.35
   NAD + (24R,25R)-3alpha,7alpha,12alpha,24-Tetrahydroxy-5beta-cholestan-26- oyl-CoA ⇌ H+ + NADH + 3alpha,7alpha,12alpha-Trihydroxy-5beta-24-oxocholestanoyl-CoA  (cytosol)
   Genes: NODE_1_44834_44001 or NODE_2_480521_481351

17. 4-hydroxybutanoyl-CoA hydro-lyase, EC 4.2.1.120
   4-Hydroxybutyryl-CoA → H2O + 3-Butenoyl-CoA  (cytosol)
   Genes: NODE_1_71475_70036

18. (3S)-3-Hydroxyacyl-CoA:NAD+ oxidoreductase, EC 1.1.1.35
   NAD + (Hydroxymethylphenyl)succinyl-CoA ⇌ H+ + NADH + Benzoylsuccinyl-CoA  (cytosol)
   Genes: NODE_1_44834_44001 or NODE_2_480521_481351

19. (S)-3-hydroxyacyl-CoA:NAD+ oxidoreductase, EC 1.1.1.35
   H+ + NADH + 3-Oxoadipyl-CoA → NAD + (3S)-3-Hydroxyadipyl-CoA  (cytosol)
   Genes: NODE_1_44834_44001 or NODE_2_480521_481351

20. Acetyl-CoA carbon-dioxide ligase, EC 2.1.3.15
   Acetyl-CoA + carboxybiotin → Malonyl-CoA + BIOT  (cytosol)
   Genes: NODE_6_228429_229202 and NODE_6_227499_228347

21. (3S)-3-Hydroxyacyl-CoA:NAD+ oxidoreductase, EC 1.1.1.35
   NAD + (S)-3-Hydroxyacyl-CoA ⇌ H+ + NADH + 3-Oxoacyl-CoA  (cytosol)
   Genes: NODE_1_44834_44001 or NODE_2_480521_481351

22. (S)-3-Hydroxytetradecanoyl-CoA:NAD+ oxidoreductase, EC 1.1.1.35
   H+ + NADH + 3-Oxotetradecanoyl-CoA → NAD + (S)-3-Hydroxytetradecanoyl-CoA  (cytosol)
   Genes: NODE_1_44834_44001 or NODE_2_480521_481351

23. rxn07680, EC 1.1.1.35
   NAD + 3-Hydroxy-OPC8-CoA ⇌ H+ + NADH + 3-Oxo-OPC8-CoA  (cytosol)
   Genes: NODE_1_44834_44001 or NODE_2_480521_481351

24. rxn07684, EC 1.1.1.35
   NAD + 3-Hydroxy-OPC6-CoA ⇌ H+ + NADH + 3-Oxo-OPC6-CoA  (cytosol)
   Genes: NODE_1_44834_44001 or NODE_2_480521_481351

25. rxn07688, EC 1.1.1.35
   NAD + 3-Hydroxy-OPC4-CoA ⇌ H+ + NADH + 3-Oxo-OPC4-CoA  (cytosol)
   Genes: NODE_1_44834_44001 or NODE_2_480521_481351

26. 3-hydroxy-5-methylhex-4-enoyl-CoA:NAD+ oxidoreductase, EC 1.1.1.35
   NAD + 3-Hydroxy-5-methylhex-4-enoyl-CoA ⇌ H+ + NADH + 5-Methyl-3-oxo-4-hexenoyl-CoA  (cytosol)
   Genes: NODE_1_44834_44001 or NODE_2_480521_481351

27. 3-hydroxyacyl-CoA dehydrogenase (3-oxooctadecanoyl-CoA), EC 1.1.1.35
   NAD + (S)-3-Hydroxyoctadecanoyl-CoA → H+ + NADH + 3-Oxostearoyl-CoA  (cytosol)
   Genes: NODE_1_44834_44001 or NODE_2_480521_481351

28. butanoyl-CoA:carbon-dioxide ligase (ADP-forming), EC 6.4.1.3
   4 H+ + ATP + H2CO3 + Butyryl-CoA → Phosphate + ADP + Ethylmalonyl-CoA  (cytosol)
   Genes: NODE_4_366025_364598

29. 3-Hydroxy-2-methylpropanoate:NAD+ oxidoreductase, EC 1.1.1.35
   NAD + (2R)-3-hydroxy-2-methylpropanoate ⇌ H+ + NADH + (2S)-2-methyl-3-oxopropanoate  (cytosol)
   Genes: NODE_1_44834_44001 or NODE_2_480521_481351

30. succinate-semialdehyde:NADP+ oxidoreductase (CoA-acylating), EC 1.2.1.76
   H+ + NADPH + Succinyl-CoA ⇌ NADP + CoA + 4-Oxobutanoate  (cytosol)
   Genes: NODE_6_270223_272793

31. 4-hydroxybutanoyl-CoA dehydratase, EC 4.2.1.120
   4-Hydroxybutyryl-CoA → H2O + Crotonyl-CoA  (cytosol)
   Genes: NODE_1_71475_70036

32. biotin-carboxyl-carrier-protein:carbon-dioxide ligase (ADP-forming), EC 6.3.4.14
   ATP + H2CO3 + Holo-[carboxylase] → Phosphate + H+ + ADP + Carboxybiotin-carboxyl-carrier protein  (cytosol)
   Genes: NODE_6_226085_227422

33. Acetyl-CoA:carbon-dioxide ligase (ADP-forming), EC 2.1.3.15
   Acetyl-CoA + Carboxybiotin-carboxyl-carrier protein → Malonyl-CoA + Holo-[carboxylase]  (cytosol)
   Genes: NODE_6_228429_229202 and NODE_6_227499_228347

Genes: NODE_1_46827_45652, NODE_2_312415_313587, NODE_2_481448_482620, NODE_1_46830_45661, NODE_2_481451_482608, NODE_2_312418_313575, NODE_4_366025_364598, NODE_1_44834_44001, NODE_2_480521_481351, NODE_1_45624_44848, NODE_1_71475_70036, NODE_6_228429_229202, NODE_6_227499_228347, NODE_6_226085_227422, NODE_6_270223_272793